Peptidoglycan biosynthesis in Listeria innocua Clip11262
Subsystem of Listeria innocua Clip11262 (ModelSEED/ProjectNotebooks), a genome-scale metabolic model of Listeria innocua Clip11262. It holds 6 reactions and 4 genes.
The model file names no subsystems; reactions are grouped by the subsystem or pathway that their identifiers have in BiGG, VMH, KEGG or MetaCyc, so a group may be only a fragment of its pathway.

- Bactoprenyl diphosphate + H2O → H+ + Undecaprenylphosphate + Phosphate in the cytosol. Undecaprenyl-diphosphate phosphohydrolase (EC 3.6.1.27), encoded by INITIAL.
- Undecaprenylphosphate + UDP-N-acetylmuramoyl-L-alanyl-D-glutamyl-6-carboxy-L-lysyl-D-alanyl- D-alanine ⇌ Undecaprenyl-diphospho-N-acetylmuramoyl-L-alanyl-D-glutamyl-meso-2-6-diaminopimeloyl-D-alanyl-D-alanine + UMP in the cytosol. UDPMurAc(oyl-L-Ala-D-gamma-Glu-L-Lys-D-Ala-D-Ala):undecaprenyl- (EC 2.7.8.13), encoded by peg_2130.
- Undecaprenylphosphate + UDPMurAc(oyl-L-Ala-D-gamma-Glu-L-Lys-D-Ala-D-Ala) ⇌ MurAc(oyl-L-Ala-D-gamma-Glu-L-Lys-D-Ala-D-Ala)-diphospho- undecaprenol + UMP in the cytosol. UDPMurAc(oyl-L-Ala-D-gamma-Glu-L-Lys-D-Ala-D-Ala):undecaprenyl- (EC 2.7.8.13), encoded by peg_2130.
- MurAc(oyl-L-Ala-D-gamma-Glu-L-Lys-D-Ala-D-Ala)-diphospho- undecaprenol + UDP-N-acetylglucosamine ⇌ UDP + Undecaprenyl-diphospho-N-acetylmuramoyl-(N-acetylglucosamine)-L-alanyl-gamma-D-glutamyl-L-lysyl-D-alanyl-D-alanine in the cytosol. UDP-N-acetylglucosamine-N-acetylmuramyl-(pentapeptide)pyrophosphoryl-undecaprenol N-acetylglucosamine transferase (EC 2.4.1.227), encoded by peg_2128.
- ATP + Undecaprenyl-diphospho-N-acetylmuramoyl-(N-acetylglucosamine)-L-alanyl-gamma-D-glutamyl-L-lysyl-D-alanyl-D-alanine + NH3 → H+ + ADP + Phosphate + Undecaprenyl-diphospho-N-acetylmuramoyl-(N-acetylglucosamine)-L-alanyl-D-isoglutaminyl-L-lysyl-D-alanyl-D-alanine in the cytosol. Undecaprenyl-diphospho-N-acetylmuramoyl-(N-acetylglucosamine)- (EC 6.3.5.-), encoded by peg_1326.
- Undecaprenyl-diphospho-N-acetylmuramoyl-L-alanyl-D-glutamyl-meso-2-6-diaminopimeloyl-D-alanyl-D-alanine + UDP-N-acetylglucosamine ⇌ UDP + Undecaprenyl-diphospho-N-acetylmuramoyl--N-acetylglucosamine-L-ala-D-glu-meso-2-6-diaminopimeloyl-D-ala-D-ala in the cytosol. UDP-N-acetylglucosamine-N-acetylmuramyl-(pentapeptide)pyrophosphoryl-undecaprenol N-acetylglucosamine transferase (EC 2.4.1.227), encoded by peg_2128.